Pathway: Purine metabolism - Pseudomonas aeruginosa LESB58
KEGG pathway pag00230
Organism: Pseudomonas aeruginosa LESB58 (Prokaryotes > Bacteria > other Gammaproteobacteria > Pseudomonas)
Projected from a reference pathway through KEGG orthologs, so not all of it need apply to this organism.
Class: Metabolism > Nucleotide metabolism

## De novo purine biosynthesis, PRPP + glutamine => IMP (module M00048, complete in this genome)
(1) 5-Phospho-alpha-D-ribose 1-diphosphate + L-Glutamine => 5-Phosphoribosylamine. 5-Phosphoribosylamine + Diphosphate + L-Glutamate <=> L-Glutamine + 5-Phospho-alpha-D-ribose 1-diphosphate + H2O (R01072, EC 2.4.2.14). Catalysed by amidophosphoribosyltransferase: purF (PLES_19521).
(2) 5-Phosphoribosylamine => 5'-Phosphoribosylglycinamide. ATP + 5-Phosphoribosylamine + Glycine <=> ADP + Orthophosphate + 5'-Phosphoribosylglycinamide (R04144, EC 6.3.4.13). Catalysed by phosphoribosylamine---glycine ligase: purD (PLES_52401).
(3) 5'-Phosphoribosylglycinamide => 5'-Phosphoribosyl-N-formylglycinamide. 10-Formyltetrahydrofolate + 5'-Phosphoribosylglycinamide <=> Tetrahydrofolate + 5'-Phosphoribosyl-N-formylglycinamide (R04325, EC 2.1.2.2). Catalysed by phosphoribosylglycinamide formyltransferase 1: purN (PLES_43711). Alternatively: Formate + ATP + 5'-Phosphoribosylglycinamide <=> ADP + Orthophosphate + 5'-Phosphoribosyl-N-formylglycinamide (R06974, EC 6.3.1.21). Catalysed by phosphoribosylglycinamide formyltransferase 2: purT (PLES_12291).
(4) 5'-Phosphoribosyl-N-formylglycinamide => 2-(Formamido)-N1-(5'-phosphoribosyl)acetamidine. ATP + 5'-Phosphoribosyl-N-formylglycinamide + L-Glutamine + H2O <=> ADP + Orthophosphate + 2-(Formamido)-N1-(5'-phosphoribosyl)acetamidine + L-Glutamate (R04463, EC 6.3.5.3). Catalysed by phosphoribosylformylglycinamidine synthase: purL (PLES_12161).
(5) 2-(Formamido)-N1-(5'-phosphoribosyl)acetamidine => Aminoimidazole ribotide. ATP + 2-(Formamido)-N1-(5'-phosphoribosyl)acetamidine <=> ADP + Orthophosphate + Aminoimidazole ribotide (R04208, EC 6.3.3.1). Catalysed by phosphoribosylformylglycinamidine cyclo-ligase: purM (PLES_43701).
(6) Aminoimidazole ribotide => 5-Carboxyamino-1-(5-phospho-D-ribosyl)imidazole. ATP + Aminoimidazole ribotide + HCO3- <=> ADP + Orthophosphate + 5-Carboxyamino-1-(5-phospho-D-ribosyl)imidazole (R07404, EC 6.3.4.18). Catalysed by 5-(carboxyamino)imidazole ribonucleotide synthase: purK (PLES_58201).
(7) 5-Carboxyamino-1-(5-phospho-D-ribosyl)imidazole <=> 1-(5-Phospho-D-ribosyl)-5-amino-4-imidazolecarboxylate (R07405, EC 5.4.99.18). Catalysed by 5-(carboxyamino)imidazole ribonucleotide mutase: purE (PLES_58211).
(8) 1-(5-Phospho-D-ribosyl)-5-amino-4-imidazolecarboxylate <=> 1-(5'-Phosphoribosyl)-5-amino-4-(N-succinocarboxamide)-imidazole. ATP + 1-(5-Phospho-D-ribosyl)-5-amino-4-imidazolecarboxylate + L-Aspartate <=> ADP + Orthophosphate + 1-(5'-Phosphoribosyl)-5-amino-4-(N-succinocarboxamide)-imidazole (R04591, EC 6.3.2.6). Catalysed by phosphoribosylaminoimidazole-succinocarboxamide synthase: purC (PLES_43121).
(9) 1-(5'-Phosphoribosyl)-5-amino-4-(N-succinocarboxamide)-imidazole <=> 1-(5'-Phosphoribosyl)-5-amino-4-imidazolecarboxamide. 1-(5'-Phosphoribosyl)-5-amino-4-(N-succinocarboxamide)-imidazole <=> Fumarate + 1-(5'-Phosphoribosyl)-5-amino-4-imidazolecarboxamide (R04559, EC 4.3.2.2). Catalysed by adenylosuccinate lyase: purB (PLES_24761).
(10) 1-(5'-Phosphoribosyl)-5-amino-4-imidazolecarboxamide => 1-(5'-Phosphoribosyl)-5-formamido-4-imidazolecarboxamide. 10-Formyltetrahydrofolate + 1-(5'-Phosphoribosyl)-5-amino-4-imidazolecarboxamide <=> Tetrahydrofolate + 1-(5'-Phosphoribosyl)-5-formamido-4-imidazolecarboxamide (R04560, EC 2.1.2.3). Catalysed by phosphoribosylaminoimidazolecarboxamide formyltransferase / IMP cyclohydrolase: purH (PLES_52391).
(11) 1-(5'-Phosphoribosyl)-5-formamido-4-imidazolecarboxamide <=> IMP. IMP + H2O <=> 1-(5'-Phosphoribosyl)-5-formamido-4-imidazolecarboxamide (R01127, EC 3.5.4.10). Catalysed by phosphoribosylaminoimidazolecarboxamide formyltransferase / IMP cyclohydrolase: purH.

## Adenine ribonucleotide degradation, AMP => Urate (module M00958, complete in this genome)
(1) AMP => IMP. Reaction R00181. No gene is listed for this step.
(2) IMP => Inosine. IMP + H2O <=> Inosine + Orthophosphate (R01126, EC 3.1.3.5, 3.1.3.-). Catalysed by 5'/3'-nucleotidase: surE (PLES_14101); GMP/IMP 5'-nucleotidase: PLES_55701.
(3) From the substrate of step 1: AMP => Adenosine. AMP + H2O <=> Adenosine + Orthophosphate (R00183, EC 3.1.3.5). Catalysed by 5'/3'-nucleotidase: surE.
(4) Adenosine => Inosine. Adenosine + H2O <=> Inosine + Ammonia (R01560, EC 3.5.4.4). Catalysed by purine-nucleoside/S-methyl-5'-thioadenosine phosphorylase / adenosine deaminase: PLES_39441, PLES_49261.
(5) Inosine <=> Hypoxanthine. Inosine + Orthophosphate <=> Hypoxanthine + alpha-D-Ribose 1-phosphate (R01863, EC 2.4.2.1). Catalysed by purine-nucleoside/S-methyl-5'-thioadenosine phosphorylase / adenosine deaminase: PLES_39441, PLES_49261; purine/pyrimidine-nucleoside phosphorylase: PLES_37541.
(6) Hypoxanthine => Xanthine. Hypoxanthine + NAD+ + H2O <=> Xanthine + NADH + H+ (R01768, EC 1.17.1.4). Catalysed by xanthine dehydrogenase YagR molybdenum-binding subunit: PLES_33901; xanthine dehydrogenase YagS FAD-binding subunit: PLES_33911; xanthine dehydrogenase small subunit: xdhA (PLES_38041); xanthine dehydrogenase large subunit: xdhB (PLES_38051); xanthine dehydrogenase YagT iron-sulfur-binding subunit: PLES_33921.
(7) Xanthine => Urate. Xanthine + NAD+ + H2O <=> Urate + NADH + H+ (R02103, EC 1.17.1.4). Catalysed by xanthine dehydrogenase YagR molybdenum-binding subunit: PLES_33901; xanthine dehydrogenase YagS FAD-binding subunit: PLES_33911; xanthine dehydrogenase small subunit: xdhA; xanthine dehydrogenase large subunit: xdhB; xanthine dehydrogenase YagT iron-sulfur-binding subunit: PLES_33921.

## Guanine ribonucleotide biosynthesis, IMP => GDP,GTP (module M00050, complete in this genome)
(1) IMP => Xanthosine 5'-phosphate. IMP + NAD+ + H2O <=> Xanthosine 5'-phosphate + NADH + H+ (R01130, EC 1.1.1.205). Catalysed by IMP dehydrogenase: guaB (PLES_12041).
(2) Xanthosine 5'-phosphate => GMP. ATP + Xanthosine 5'-phosphate + Ammonia <=> AMP + Diphosphate + GMP (R01230, EC 6.3.5.2). Catalysed by GMP synthase (glutamine-hydrolysing): guaA (PLES_12051). Alternatively: ATP + Xanthosine 5'-phosphate + L-Glutamine + H2O <=> AMP + Diphosphate + GMP + L-Glutamate (R01231, EC 6.3.5.2). Catalysed by GMP synthase (glutamine-hydrolysing): guaA.
(3) GMP <=> GDP. ATP + GMP <=> ADP + GDP (R00332, EC 2.7.4.8). Catalysed by guanylate kinase: gmk (PLES_57311).
(4) GDP <=> GTP. ATP + GDP <=> ADP + GTP (R00330, EC 2.7.4.6). Catalysed by nucleoside-diphosphate kinase: ndk (PLES_11671).

## Adenine ribonucleotide biosynthesis, IMP => ADP,ATP (module M00049, complete in this genome)
(1) IMP => N6-(1,2-Dicarboxyethyl)-AMP. GTP + IMP + L-Aspartate <=> GDP + Orthophosphate + N6-(1,2-Dicarboxyethyl)-AMP (R01135, EC 6.3.4.4). Catalysed by adenylosuccinate synthase: purA (PLES_53241).
(2) N6-(1,2-Dicarboxyethyl)-AMP => AMP. N6-(1,2-Dicarboxyethyl)-AMP <=> Fumarate + AMP (R01083, EC 4.3.2.2). Catalysed by adenylosuccinate lyase: purB.
(3) AMP <=> ADP. ATP + AMP <=> 2 ADP (R00127, EC 2.7.4.3). Catalysed by adenylate kinase: adk (PLES_12981).
(4) ADP <=> ATP. ATP + NDP <=> ADP + Nucleoside triphosphate (R00331, EC 2.7.4.6). Catalysed by nucleoside-diphosphate kinase: ndk.

## Deoxyribonucleotide biosynthesis, ADP/GDP/CDP/UDP => dATP/dGTP/dCTP/dUTP (module M00053, complete in this genome)
(1) ADP => dADP. dADP + Thioredoxin disulfide + H2O <=> Thioredoxin + ADP (R02017, EC 1.17.4.1). Catalysed by ribonucleoside-diphosphate reductase alpha chain: nrdA (PLES_41651), nrdJa (PLES_58931); ribonucleoside-diphosphate reductase beta chain: nrdB (PLES_41661).
(2) dADP <=> dATP. ATP + dADP <=> ADP + dATP (R01137, EC 2.7.4.6). Catalysed by nucleoside-diphosphate kinase: ndk.
(3) New starting compound: GDP => dGDP. dGDP + Thioredoxin disulfide + H2O <=> GDP + Thioredoxin (R02019, EC 1.17.4.1). Catalysed by ribonucleoside-diphosphate reductase alpha chain: nrdA, nrdJa; ribonucleoside-diphosphate reductase beta chain: nrdB.
(4) dGDP <=> dGTP. ATP + dGDP <=> ADP + dGTP (R01857, EC 2.7.4.6). Catalysed by nucleoside-diphosphate kinase: ndk.
(5) New starting compound: CDP => dCDP. dCDP + Thioredoxin disulfide + H2O <=> Thioredoxin + CDP (R02024, EC 1.17.4.1). Catalysed by ribonucleoside-diphosphate reductase alpha chain: nrdA, nrdJa; ribonucleoside-diphosphate reductase beta chain: nrdB.
(6) dCDP => dCTP. ATP + dCDP <=> ADP + dCTP (R02326, EC 2.7.4.6). Catalysed by nucleoside-diphosphate kinase: ndk.
(7) New starting compound: UDP => dUDP. dUDP + Thioredoxin disulfide + H2O <=> Thioredoxin + UDP (R02018, EC 1.17.4.1). Catalysed by ribonucleoside-diphosphate reductase alpha chain: nrdA, nrdJa; ribonucleoside-diphosphate reductase beta chain: nrdB.
(8) dUDP => dUTP. ATP + dUDP <=> ADP + dUTP (R02331, EC 2.7.4.6). Catalysed by nucleoside-diphosphate kinase: ndk.

## Guanine ribonucleotide degradation, GMP => Urate (module M00959, complete in this genome)
(1) GMP => Guanosine. GMP + H2O <=> Guanosine + Orthophosphate (R01227, EC 3.1.3.5, 3.1.3.-). Catalysed by 5'/3'-nucleotidase: surE; GMP/IMP 5'-nucleotidase: PLES_55701.
(2) Guanosine <=> Guanine. Guanosine + Orthophosphate <=> Guanine + alpha-D-Ribose 1-phosphate (R02147, EC 2.4.2.1). Catalysed by purine-nucleoside/S-methyl-5'-thioadenosine phosphorylase / adenosine deaminase: PLES_39441, PLES_49261; purine/pyrimidine-nucleoside phosphorylase: PLES_37541.
(3) Guanine => Xanthine. Guanine + H2O <=> Xanthine + Ammonia (R01676, EC 3.5.4.3). Catalysed by guanine deaminase: PLES_01351, PLES_27961, PLES_38071.
(4) Xanthine => Urate. Reaction R02103 (PLES_33901, PLES_33911, xdhA, xdhB, PLES_33921), as in step 7 of module M00958.

## Purine degradation, xanthine => urea (module M00546, partly present)
(1) Xanthine => Urate. Reaction R02103 (PLES_33901, PLES_33911, xdhA, xdhB, PLES_33921), as in step 7 of module M00958.
(2) Urate => 5-Hydroxyisourate. Reaction R02106 or R09514. No gene is listed for this step.
(3) 5-Hydroxyisourate => 5-Hydroxy-2-oxo-4-ureido-2,5-dihydro-1H-imidazole-5-carboxylate. 5-Hydroxyisourate + H2O <=> 5-Hydroxy-2-oxo-4-ureido-2,5-dihydro-1H-imidazole-5-carboxylate (R06601, EC 3.5.2.17). Catalysed by 5-hydroxyisourate hydrolase: PLES_38921.
(4) 5-Hydroxy-2-oxo-4-ureido-2,5-dihydro-1H-imidazole-5-carboxylate => (S)-Allantoin. 5-Hydroxy-2-oxo-4-ureido-2,5-dihydro-1H-imidazole-5-carboxylate <=> (S)-Allantoin + CO2 (R06604, EC 4.1.1.97). Catalysed by 2-oxo-4-hydroxy-4-carboxy-5-ureidoimidazoline decarboxylase: PLES_38941.
(5) (S)-Allantoin <=> Allantoate. (S)-Allantoin + H2O <=> Allantoate (R02425, EC 3.5.2.5). Catalysed by allantoinase: PLES_38931.
(6) Allantoate <=> Urea. Allantoate + H2O <=> (S)-Ureidoglycolate + Urea (R02422, EC 3.5.3.4). Catalysed by allantoicase: alc (PLES_38951).

## Further reactions
- D-Ribose 5-phosphate => 5-Phospho-alpha-D-ribose 1-diphosphate. ATP + D-Ribose 5-phosphate <=> AMP + 5-Phospho-alpha-D-ribose 1-diphosphate (R01049, EC 2.7.6.1). Catalysed by ribose-phosphate pyrophosphokinase: prs (PLES_50561).
- 1-(5'-Phosphoribosyl)-5-amino-4-imidazolecarboxamide <=> 5-Amino-4-imidazolecarboxyamide. 1-(5'-Phosphoribosyl)-5-amino-4-imidazolecarboxamide + Diphosphate <=> 5-Amino-4-imidazolecarboxyamide + 5-Phospho-alpha-D-ribose 1-diphosphate (R04378, EC 2.4.2.7). Catalysed by adenine phosphoribosyltransferase: apt (PLES_37851).
- AMP => Adenine. AMP + H2O <=> Adenine + D-Ribose 5-phosphate (R00182, EC 3.2.2.4). Catalysed by AMP nucleosidase: amn (PLES_10051); pyrimidine/purine-5'-nucleotide nucleosidase: PLES_08561.
- Adenine => Hypoxanthine. Adenine + H2O <=> Hypoxanthine + Ammonia (R01244, EC 3.5.4.2). Catalysed by adenine deaminase: PLES_01491.
- Hypoxanthine => IMP. IMP + Diphosphate <=> Hypoxanthine + 5-Phospho-alpha-D-ribose 1-diphosphate (R01132, EC 2.4.2.8). Catalysed by hypoxanthine phosphoribosyltransferase: PLES_50311.
- dAMP <=> dADP. ATP + dAMP <=> ADP + dADP (R01547, EC 2.7.4.3). Catalysed by adenylate kinase: adk.
- dAMP <=> Deoxyadenosine. dAMP + H2O <=> Deoxyadenosine + Orthophosphate (R02088, EC 3.1.3.5). Catalysed by 5'/3'-nucleotidase: surE.
- AMP <=> Adenine. AMP + Diphosphate <=> Adenine + 5-Phospho-alpha-D-ribose 1-diphosphate (R00190, EC 2.4.2.7). Catalysed by adenine phosphoribosyltransferase: apt.
- Adenosine <=> Adenine. Adenosine + Orthophosphate <=> Adenine + alpha-D-Ribose 1-phosphate (R01561, EC 2.4.2.1). Catalysed by purine-nucleoside/S-methyl-5'-thioadenosine phosphorylase / adenosine deaminase: PLES_39441, PLES_49261; purine/pyrimidine-nucleoside phosphorylase: PLES_37541.
- Xanthine => Xanthosine 5'-phosphate. Xanthosine 5'-phosphate + Diphosphate <=> Xanthine + 5-Phospho-alpha-D-ribose 1-diphosphate (R02142, EC 2.4.2.22, 2.4.2.8). Catalysed by hypoxanthine phosphoribosyltransferase: PLES_50311; xanthine phosphoribosyltransferase: PLES_56931.
- Xanthosine 5'-phosphate => Xanthosine. Xanthosine 5'-phosphate + H2O <=> Xanthosine + Orthophosphate (R02719, EC 3.1.3.5). Catalysed by 5'/3'-nucleotidase: surE.
- Xanthosine <=> Xanthine. Xanthosine + Orthophosphate <=> Xanthine + alpha-D-Ribose 1-phosphate (R02297, EC 2.4.2.1). Catalysed by purine/pyrimidine-nucleoside phosphorylase: PLES_37541.
- (S)-Ureidoglycine => (S)-Ureidoglycolate. (S)-Ureidoglycine + H2O <=> (S)-Ureidoglycolate + Ammonia (R05554, EC 3.5.3.26). Catalysed by (S)-ureidoglycine aminohydrolase: PLES_41791.
- (S)-Ureidoglycolate <=> Urea + Glyoxylate. (S)-Ureidoglycolate <=> Glyoxylate + Urea (R00776, EC 4.3.2.3). Catalysed by ureidoglycolate lyase: PLES_38961.
- Urea => HCO3- + Ammonia. Urea + 2 H2O <=> HCO3- + 2 Ammonia (R13420, EC 3.5.1.5). Catalysed by urease subunit alpha: ureC (PLES_52541); urease subunit beta: ureB (PLES_52531); urease subunit gamma: ureA (PLES_52511).
- Carbamoyl phosphate => HCO3- + Ammonia. ATP + Ammonia + HCO3- <=> ADP + Carbamoyl phosphate + H2O (R00150, EC 2.7.2.2). Catalysed by carbamate kinase: arcC (PLES_55651).
- P1,P4-Bis(5'-adenosyl)tetraphosphate => ADP. P1,P4-Bis(5'-adenosyl)tetraphosphate + H2O <=> 2 ADP (R00125, EC 3.6.1.41). Catalysed by bis(5'-nucleosyl)-tetraphosphatase (symmetrical): apaH (PLES_05871).
- ATP => AMP. ATP + H2O <=> AMP + Diphosphate (R00087, EC 3.6.1.9). Catalysed by nucleoside triphosphate diphosphatase: PLES_43811.
- ATP => 3',5'-Cyclic AMP. ATP <=> 3',5'-Cyclic AMP + Diphosphate (R00089, EC 4.6.1.1). Catalysed by adenylate cyclase: cyaB (PLES_18501); adenylate cyclase, class 1: cyaA (PLES_56661).
- 3',5'-Cyclic AMP => AMP. 3',5'-Cyclic AMP + H2O <=> AMP (R00191, EC 3.1.4.53). Catalysed by 3',5'-cyclic-AMP phosphodiesterase: PLES_53551.
- ATP => dATP. ATP + Formate <=> dATP + CO2 + H2O (R11634, EC 1.1.98.6). Catalysed by ribonucleoside-triphosphate reductase (formate): PLES_34031.
- Guanine => GMP. GMP + Diphosphate <=> Guanine + 5-Phospho-alpha-D-ribose 1-diphosphate (R01229, EC 2.4.2.22, 2.4.2.8). Catalysed by hypoxanthine phosphoribosyltransferase: PLES_50311; xanthine phosphoribosyltransferase: PLES_56931.
- dGTP => dGMP. dGTP + H2O <=> dGMP + Diphosphate (R01855, EC 3.6.1.-). Catalysed by XTP/dITP diphosphohydrolase: PLES_03841.
- dGMP <=> Deoxyguanosine. dGMP + H2O <=> Deoxyguanosine + Orthophosphate (R01968, EC 3.1.3.5). Catalysed by 5'/3'-nucleotidase: surE.
- dGMP <=> dGDP. ATP + dGMP <=> ADP + dGDP (R02090, EC 2.7.4.8). Catalysed by guanylate kinase: gmk.
- N6-Succino-2-amino-2'-deoxyadenylate => dZMP. N6-Succino-2-amino-2'-deoxyadenylate <=> dZMP + Fumarate (R12851, EC 4.3.2.2). Catalysed by adenylosuccinate lyase: purB.
- dZMP => dZDP. dZMP + ATP <=> dZDP + ADP (R12852, EC 2.7.4.8). Catalysed by guanylate kinase: gmk.
- dZDP => dZTP. dZDP + ATP <=> dZTP + ADP (R12853, EC 2.7.4.6). Catalysed by nucleoside-diphosphate kinase: ndk.
- dGTP => Deoxyguanosine. dGTP + H2O <=> Deoxyguanosine + Triphosphate (R01856, EC 3.1.5.1). Catalysed by dGTPase: PLES_20171, dgt (PLES_41951).
- GTP => GMP. GTP + H2O <=> GMP + Diphosphate (R00426, EC 3.6.1.9). Catalysed by nucleoside triphosphate diphosphatase: PLES_43811.
- GTP => Guanosine 3'-diphosphate 5'-triphosphate. ATP + GTP <=> AMP + Guanosine 3'-diphosphate 5'-triphosphate (R00429, EC 2.7.6.5). Catalysed by GTP pyrophosphokinase: relA (PLES_43821); GTP diphosphokinase / guanosine-3',5'-bis(diphosphate) 3'-diphosphatase: spoT (PLES_57331).
- Guanosine 3'-diphosphate 5'-triphosphate <=> Guanosine 3',5'-bis(diphosphate). Guanosine 3'-diphosphate 5'-triphosphate + H2O <=> Guanosine 3',5'-bis(diphosphate) + Orthophosphate (R03409, EC 3.6.1.11, 3.6.1.40). Catalysed by exopolyphosphatase / guanosine-5'-triphosphate,3'-diphosphate pyrophosphatase: ppx (PLES_56351).
- Guanosine 3',5'-bis(diphosphate) <=> GDP. Guanosine 3',5'-bis(diphosphate) + H2O <=> GDP + Diphosphate (R00336, EC 3.1.7.2). Catalysed by GTP diphosphokinase / guanosine-3',5'-bis(diphosphate) 3'-diphosphatase: spoT.
- GTP => 3',5'-Cyclic GMP. GTP <=> 3',5'-Cyclic GMP + Diphosphate (R00434, EC 4.6.1.1). Catalysed by adenylate cyclase: cyaB; adenylate cyclase, class 1: cyaA.
- GTP => dGTP. GTP + Formate <=> dGTP + CO2 + H2O (R11633, EC 1.1.98.6). Catalysed by ribonucleoside-triphosphate reductase (formate): PLES_34031.
- IDP <=> ITP. ATP + IDP <=> ADP + ITP (R00722, EC 2.7.4.6). Catalysed by nucleoside-diphosphate kinase: ndk.
- ITP => IMP. ITP + H2O <=> IMP + Diphosphate (R00720, EC 3.6.1.66). Catalysed by XTP/dITP diphosphohydrolase: PLES_03841; nucleoside triphosphate diphosphatase: PLES_43811.
- ADP-ribose => D-Ribose 5-phosphate. ADP-ribose + H2O <=> AMP + D-Ribose 5-phosphate (R01054, EC 3.6.1.13, 3.6.1.-). Catalysed by ADP-ribose diphosphatase: aspP (PLES_53571); ADP compounds hydrolase: PLES_55691.
- alpha-D-Ribose 1-phosphate <=> D-Ribose 5-phosphate (R01057, EC 5.4.2.2). Catalysed by phosphomannomutase / phosphoglucomutase: algC (PLES_57171).
- XTP => Xanthosine 5'-phosphate. XTP + H2O <=> Xanthosine 5'-phosphate + Diphosphate (R02720, EC 3.6.1.66). Catalysed by XTP/dITP diphosphohydrolase: PLES_03841.
- dIDP <=> dITP. ATP + dIDP <=> ADP + dITP (R03530, EC 2.7.4.6). Catalysed by nucleoside-diphosphate kinase: ndk.
- dITP => 2'-Deoxyinosine 5'-phosphate. dITP + H2O <=> 2'-Deoxyinosine 5'-phosphate + Diphosphate (R03531, EC 3.6.1.66). Catalysed by XTP/dITP diphosphohydrolase: PLES_03841.
- 3'-AMP => Adenosine. 3'-AMP + H2O <=> Adenosine + Orthophosphate (R01562, EC 3.1.3.6). Catalysed by 5'/3'-nucleotidase: surE.
- Guanosine 3'-phosphate => Guanosine. Guanosine 3'-phosphate + H2O <=> Guanosine + Orthophosphate (R02148, EC 3.1.3.6). Catalysed by 5'/3'-nucleotidase: surE.
- Sulfate => Adenylyl sulfate. ATP + Sulfate <=> Diphosphate + Adenylyl sulfate (R00529, EC 2.7.7.4). Catalysed by bifunctional enzyme CysN/CysC: cysN (PLES_48211); sulfate adenylyltransferase subunit 2: cysD (PLES_48221).
- Adenylyl sulfate => 3'-Phosphoadenylyl sulfate. ATP + Adenylyl sulfate <=> ADP + 3'-Phosphoadenylyl sulfate (R00509, EC 2.7.1.25). Catalysed by bifunctional enzyme CysN/CysC: cysN.

## Compounds on the reference map, across all species
ATP; ADP; CO2; Ammonia; AMP; GDP; Glycine; DNA; GTP; RNA; Glyoxylate; 3'-Phosphoadenylyl sulfate; Adenosine 3',5'-bisphosphate; Sulfate; L-Glutamine; ITP; Urea; IDP; D-Ribose 5-phosphate; 5-Phospho-alpha-D-ribose 1-diphosphate; IMP; dATP; GMP; Adenine; Carbamoyl phosphate; dADP; Oxalate; Adenosine; Adenylyl sulfate; Guanine; Hypoxanthine; dGTP; HCO3-; Inosine; ADP-ribose; Deoxyguanosine; dAMP; dGDP; dGMP; Urate; Xanthine; Guanosine; Allantoate; Deoxyadenosine; 3',5'-Cyclic AMP; (S)-Ureidoglycolate; alpha-D-Ribose 1-phosphate; Xanthosine 5'-phosphate; XTP; Oxalureate; 3',5'-Cyclic GMP; Guanosine 3',5'-bis(diphosphate); P1,P4-Bis(5'-adenosyl)tetraphosphate; P1,P4-Bis(5'-guanosyl) tetraphosphate; dIDP; dITP; 3'-AMP; Oxamate; Xanthosine; (S)-Ureidoglycine; (R)(-)-Allantoin; (S)-Allantoin; 2',3'-Cyclic AMP; N-Formiminoglycine; 5-Phosphoribosylamine; Aminoimidazole ribotide; Adenosine tetraphosphate; Inosine 5'-tetraphosphate; N6-(1,2-Dicarboxyethyl)-AMP; 5'-Phosphoribosylglycinamide; 5-Amino-4-imidazolecarboxyamide; 5'-Phosphoribosyl-N-formylglycinamide; P1,P4-Bis(5'-xanthosyl) tetraphosphate; Guanosine 3'-diphosphate 5'-triphosphate; 2-(Formamido)-N1-(5'-phosphoribosyl)acetamidine; 1-(5'-Phosphoribosyl)-5-amino-4-imidazolecarboxamide; 1-(5'-Phosphoribosyl)-5-formamido-4-imidazolecarboxamide; 1-(5-Phospho-D-ribosyl)-5-amino-4-imidazolecarboxylate; 1-(5'-Phosphoribosyl)-5-amino-4-(N-succinocarboxamide)-imidazole; 5-Aminoimidazole; Deoxyinosine; Urate-3-ribonucleoside; 5-Ureido-4-imidazole carboxylate; 5-Amino-4-imidazole carboxylate; Acetyl adenylate; Guanosine 3'-phosphate; 2',3'-Cyclic GMP; Imidazolone; 2'-Deoxyinosine 5'-phosphate; P1,P3-Bis(5'-adenosyl) triphosphate; 5'-Benzoylphosphoadenosine; 5'-Butyrylphosphoinosine; 5-Hydroxyisourate; 5-Hydroxy-2-oxo-4-ureido-2,5-dihydro-1H-imidazole-5-carboxylate; 5-Carboxyamino-1-(5-phospho-D-ribosyl)imidazole; N6-Succino-2-amino-2'-deoxyadenylate; dZMP; dZDP; dZTP; 8-Hydroxyadenine; 2,8-Dihydroxyadenine

## Modules complete in this genome
- De novo purine biosynthesis, PRPP + glutamine => IMP (M00048)
- Adenine ribonucleotide biosynthesis, IMP => ADP,ATP (M00049)
- Guanine ribonucleotide biosynthesis, IMP => GDP,GTP (M00050)
- Deoxyribonucleotide biosynthesis, ADP/GDP/CDP/UDP => dATP/dGTP/dCTP/dUTP (M00053)
- PRPP biosynthesis, ribose-5P => PRPP (M00005)
- Guanine ribonucleotide degradation, GMP => Urate (M00959)
- Adenine ribonucleotide degradation, AMP => Urate (M00958)

## Related pathways
- Pentose phosphate pathway; Arginine biosynthesis; Alanine, aspartate and glutamate metabolism; Glycine, serine and threonine metabolism; Histidine metabolism; Glyoxylate and dicarboxylate metabolism; Thiamine metabolism; Riboflavin metabolism; Folate biosynthesis
